Phosphatidylcholine Biosynthesis PC(15:0/20:1(11Z)) (SMP0070049, PW071065)

Organism: Mus musculus
Category: Metabolite Pathway / Metabolic

Description
Phosphatidylcholines (PC) are a class of phospholipids that incorporate a phosphocholine headgroup into a diacylglycerol backbone. They are the most abundant phospholipid in eukaryotic cell membranes and has both structural and signalling roles. In eukaryotes, there exist two phosphatidylcholine biosynthesis pathways: the Kennedy pathway and the methylation pathway. The Kennedy pathway begins with the direct phosphorylation of free choline into phosphocholine followed by conversion into CDP-choline and subsequently phosphatidylcholine. It is the major synthesis route in animals. The methylation pathway involves the 3 successive methylations of phosphatidylethanolamine to form phosphatidylcholine. The first reaction of the Kennedy pathway involves the cytosol-localized enzyme choline/ethanolamine kinase catalyzing the conversion of choline into phosphocholine. Second, choline-phosphate cytidylyltransferase, localized to the endoplasmic reticulum membrane, catalyzes the conversion of phosphocholine to CDP-choline. Last, choline/ethanolaminephosphotransferase catalyzes phosphatidylcholine biosynthesis from CDP-choline. It requires either magnesium or manganese ions as cofactors. A parallel Kennedy pathway forms phosphatidylethanolamine from ethanolamine - the only difference being a different enzyme, ethanolamine-phosphate cytidylyltransferase, catalyzing the second step. Phosphatidylethanolamine is also synthesized from phosphatidylserine in the mitochondrial membrane by phosphatidylserine decarboxylase. Phosphatidylethanolamine funnels into the methylation pathway in which phosphatidylethanolamine N-methyltransferase (PEMT) then catalyzes three sequential N-methylation steps to convert phosphatidylethanolamine to phosphatidylcholine. PEMT uses S-adenosyl-L-methionine as a methyl donor.

Reactions
1. Ethanolamine + Adenosine triphosphate => Adenosine diphosphate + Hydrogen Ion + O-Phosphoethanolamine; enzyme: Choline kinase alpha (Chka); EC 2.7.1.82
2. Cytidine triphosphate + O-Phosphoethanolamine => CDP-Ethanolamine + Pyrophosphate; enzyme: Ethanolamine-phosphate cytidylyltransferase (Pcyt2); EC 2.7.7.14
3. CDP-Ethanolamine + DG(15:0/20:1(11Z)/0:0) => Cytidine monophosphate + PE(15:0/20:1(11Z)); enzyme: Choline/ethanolaminephosphotransferase 1 (Cept1)
4. Transport: PE(15:0/20:1(11Z)) [Endoplasmic Reticulum Membrane] => PE(15:0/20:1(11Z)) [Mitochondrial membrane]
5. Transport: PE(15:0/20:1(11Z)) [Mitochondrial Inner Membrane] => PE(15:0/20:1(11Z)) [Mitochondrial membrane]
6. PE(15:0/20:1(11Z)) + S-Adenosylmethionine => S-Adenosylhomocysteine + PE-NMe(15:0/20:1(11Z)); enzyme: Phosphatidylethanolamine N-methyltransferase (Pemt)
7. PE-NMe(15:0/20:1(11Z)) + S-Adenosylmethionine => S-Adenosylhomocysteine + PE-NMe2(15:0/20:1(11Z)); enzyme: Phosphatidylethanolamine N-methyltransferase (Pemt); EC 2.1.1.71
8. S-Adenosylmethionine + PE-NMe2(15:0/20:1(11Z)) => S-Adenosylhomocysteine + PC(15:0/20:1(11Z)); enzyme: Phosphatidylethanolamine N-methyltransferase (Pemt); EC 2.1.1.71
9. Transport: PC(15:0/20:1(11Z)) [Endoplasmic Reticulum Membrane] => PC(15:0/20:1(11Z)) [Mitochondrial membrane]
10. Choline + Adenosine triphosphate => Adenosine diphosphate + Phosphorylcholine; enzyme: Choline kinase alpha (Chka)
11. Cytidine triphosphate + Phosphorylcholine => CDP-Choline + Pyrophosphate; enzyme: Choline-phosphate cytidylyltransferase A (Pcyt1a); EC 2.7.7.15
12. DG(15:0/20:1(11Z)/0:0) + CDP-Choline => Cytidine monophosphate + PC(15:0/20:1(11Z)) + Hydrogen Ion; enzyme: Choline/ethanolaminephosphotransferase 1 (Cept1)
13. PS(15:0/20:1(11Z)) => Carbon dioxide + PE(15:0/20:1(11Z)); enzyme: Phosphatidylserine decarboxylase proenzyme, mitochondrial (Pisd)

Proteins
Choline-phosphate cytidylyltransferase A (Pcyt1a, P49586); Ethanolamine-phosphate cytidylyltransferase (Pcyt2, Q922E4); Choline kinase alpha (Chka, O54804); Choline/ethanolaminephosphotransferase 1 (Cept1, Q8BGS7); Phosphatidylethanolamine N-methyltransferase (Pemt, Q61907); Phosphatidylserine decarboxylase proenzyme, mitochondrial (Pisd, Q8BSF4)

Metabolites
Adenosine diphosphate; Adenosine triphosphate; CDP-Choline; CDP-Ethanolamine; Carbon dioxide; Choline; Cytidine monophosphate; Cytidine triphosphate; DG(15:0/20:1(11Z)/0:0); Ethanolamine; Hydrogen Ion; O-Phosphoethanolamine; PC(15:0/20:1(11Z)); PE(15:0/20:1(11Z)); PE-NMe(15:0/20:1(11Z)); PE-NMe2(15:0/20:1(11Z)); PS(15:0/20:1(11Z)); Phosphorylcholine; Pyrophosphate; S-Adenosylhomocysteine; S-Adenosylmethionine

References
PMID 15489334, PMID 21183079, PMID 19468303, PMID 15161093, PMID 12693553